Pathway: Chlorocyclohexane and chlorobenzene degradation - Rhizobium leguminosarum bv. trifolii WSM1325
KEGG pathway rlg00361
Organism: Rhizobium leguminosarum bv. trifolii WSM1325 (Prokaryotes > Bacteria > Alphaproteobacteria > Rhizobium)
Genes are placed on KEGG's reference pathway by orthology. The organism may not use every step.
Class: Metabolism > Xenobiotics biodegradation and metabolism

Reactions
- 2-Chloromaleylacetate => 2-Maleylacetate. 2-Chloromaleylacetate + NADH <=> 2-Maleylacetate + NAD+ + Cl- (R05355, EC 1.3.1.32). Catalysed by maleylacetate reductase: Rleg_5540.
- 1,3,4,6-Tetrachloro-1,4-cyclohexadiene => 2,4,5-Trichloro-2,5-cyclohexadiene-1-ol. 1,3,4,6-Tetrachloro-1,4-cyclohexadiene + H2O <=> 2,4,5-Trichloro-2,5-cyclohexadiene-1-ol + Hydrochloric acid (R05369, EC 3.8.1.5). Catalysed by haloalkane dehalogenase: Rleg_6597.
- 2,4,5-Trichloro-2,5-cyclohexadiene-1-ol => 2,5-Dichloro-2,5-cyclohexadiene-1,4-diol. 2,4,5-Trichloro-2,5-cyclohexadiene-1-ol + H2O <=> 2,5-Dichloro-2,5-cyclohexadiene-1,4-diol + Hydrochloric acid (R05370, EC 3.8.1.5). Catalysed by haloalkane dehalogenase: Rleg_6597.
- Benzene-1,2,4-triol => 2-Maleylacetate. Benzene-1,2,4-triol + Oxygen <=> 2-Maleylacetate (R03891, EC 1.13.11.37). Catalysed by hydroxyquinol 1,2-dioxygenase: Rleg_5533.
- 2,5-Dichloro-carboxymethylenebut-2-en-4-olide => 2,5-Dichloro-4-oxohex-2-enedioate. 2,5-Dichloro-carboxymethylenebut-2-en-4-olide + H2O <=> 2,5-Dichloro-4-oxohex-2-enedioate (R06835, EC 3.1.1.45). Catalysed by carboxymethylenebutenolidase: Rleg_6635.
- 2,5-Dichloro-4-oxohex-2-enedioate => 2-Chloro-3-oxoadipate. 2,5-Dichloro-4-oxohex-2-enedioate + 2 NADH + 2 H+ <=> 2-Chloro-3-oxoadipate + Hydrochloric acid + 2 NAD+ (R06848, EC 1.3.1.32). Catalysed by maleylacetate reductase: Rleg_5540.
- Chloroacetic acid => Glycolate. Chloroacetic acid + H2O <=> Glycolate + Hydrochloric acid (R05287, EC 3.8.1.2, 3.8.1.3). Catalysed by 2-haloacid dehalogenase: Rleg_5015, Rleg_0706; haloacetate dehalogenase: Rleg_5106.
- cis-2-Chloro-4-carboxymethylenebut-2-en-1,4-olide => 2-Chloromaleylacetate. cis-2-Chloro-4-carboxymethylenebut-2-en-1,4-olide + H2O <=> 2-Chloromaleylacetate (R05511, EC 3.1.1.45). Catalysed by carboxymethylenebutenolidase: Rleg_6635.
- trans-4-Carboxymethylenebut-2-en-4-olide => 2-Maleylacetate. trans-4-Carboxymethylenebut-2-en-4-olide + H2O <=> 2-Maleylacetate (R06838, EC 3.1.1.45). Catalysed by carboxymethylenebutenolidase: Rleg_6635.
- 2,4-Dichlorophenol => 3,5-Dichlorocatechol. 2,4-Dichlorophenol + Oxygen + NADPH + H+ <=> 3,5-Dichlorocatechol + NADP+ + H2O (R03997, EC 1.14.13.20). Catalysed by 2,4-dichlorophenol 6-monooxygenase: Rleg_5534.
- 4-Chlorophenol => 4-Chlorocatechol. 4-Chlorophenol + Oxygen + NADPH + H+ <=> 4-Chlorocatechol + NADP+ + H2O (R05441, EC 1.14.13.20). Catalysed by 2,4-dichlorophenol 6-monooxygenase: Rleg_5534.
- cis-4-Carboxymethylenebut-2-en-4-olide => 2-Maleylacetate. cis-4-Carboxymethylenebut-2-en-4-olide + H2O <=> 2-Maleylacetate (R03893, EC 3.1.1.45). Catalysed by carboxymethylenebutenolidase: Rleg_6635.
- Protoanemonin => cis-Acetylacrylate. Protoanemonin + H2O <=> cis-Acetylacrylate (R05510, EC 3.1.1.45). Catalysed by carboxymethylenebutenolidase: Rleg_6635.
- 4-Chlorocatechol => 5-Chloro-2-hydroxymuconic semialdehyde. 4-Chlorocatechol + Oxygen <=> 5-Chloro-2-hydroxymuconic semialdehyde (R05406, EC 1.13.11.2). Catalysed by catechol 2,3-dioxygenase: Rleg_5525; catechol 2,3-dioxygenase: Rleg_0993.
- beta-1,2,3,4,5,6-Hexachlorocyclohexane => beta-2,3,4,5,6-Pentachlorocyclohexanol. beta-1,2,3,4,5,6-Hexachlorocyclohexane + H2O <=> beta-2,3,4,5,6-Pentachlorocyclohexanol + Hydrochloric acid (R07669, EC 3.8.1.5). Catalysed by haloalkane dehalogenase: Rleg_6597.
- beta-2,3,4,5,6-Pentachlorocyclohexanol => beta-2,3,5,6-Tetrachloro-1,4-cyclohexanediol. beta-2,3,4,5,6-Pentachlorocyclohexanol + H2O <=> beta-2,3,5,6-Tetrachloro-1,4-cyclohexanediol + Hydrochloric acid (R07670, EC 3.8.1.5). Catalysed by haloalkane dehalogenase: Rleg_6597.
- 2,3,5-Trichlorodienelactone => 2,3,5-Trichloromaleylacetate. 2,3,5-Trichlorodienelactone + H2O <=> 2,3,5-Trichloromaleylacetate (R09136, EC 3.1.1.45). Catalysed by carboxymethylenebutenolidase: Rleg_6635.
- 2,3,5-Trichloromaleylacetate => 2,4-Dichloro-3-oxoadipate. 2,3,5-Trichloromaleylacetate + 2 NADH + 2 H+ <=> 2,4-Dichloro-3-oxoadipate + 2 NAD+ + Hydrochloric acid (R09137, EC 1.3.1.32). Catalysed by maleylacetate reductase: Rleg_5540.
- 2,3,5-Trichloromaleylacetate => 2,4-Dichloro-3-oxoadipate. 2,3,5-Trichloromaleylacetate + 2 NADPH + 2 H+ <=> 2,4-Dichloro-3-oxoadipate + 2 NADP+ + Hydrochloric acid (R09138, EC 1.3.1.32). Catalysed by maleylacetate reductase: Rleg_5540.
